One subsystem of AGORA2 Streptococcus pneumoniae GA44194, a genome-scale metabolic model of Streptococcus pneumoniae GA44194, version 2.01: 77 reactions and 3 genes.

1. 3-oxoacyl-[acyl-carrier-protein] synthase (n-C10:0), EC 2.3.1.41
   H+ + Malonyl-[acyl-carrier protein] + Octanoyl-ACP (n-C8:0ACP) => 3-Oxodecanoyl-[acyl-carrier protein] + acyl carrier protein + CO2  (cytosol)
   Genes: SPAR80_RS05305 and SPAR80_RS05330

2. 3-oxoacyl-[acyl-carrier-protein] reductase (n-C10:0), EC 1.1.1.100
   3-Oxodecanoyl-[acyl-carrier protein] + H+ + NADPH <=> (R)-3-Hydroxydecanoyl-[acyl-carrier protein] + NADP+  (cytosol)
   Genes: SPAR80_RS05325

3. 10-methyl-undecanoyl-ACPmalonyl-[acyl-carrier-protein] C-acyltransferase (decarboxylating), EC 2.3.1.41
   10-methyl-undecanoyl-ACP + H+ + Malonyl-[acyl-carrier protein] => 12-methyl-3-oxo-tridecanoyl-ACP + acyl carrier protein + CO2  (cytosol)
   Genes: SPAR80_RS05305 and SPAR80_RS05330

4. 12-methyl-3-oxo-tridecanoyl-ACPNADP+ oxidoreductase, EC 1.1.1.100
   12-methyl-3-oxo-tridecanoyl-ACP + H+ + NADPH <=> 12-methyl-3-hydroxy-tridecanoyl-ACP + NADP+  (cytosol)
   Genes: SPAR80_RS05325

5. 3-oxoacyl-[acyl-carrier-protein] synthase (n-C12:0), EC 2.3.1.41
   Decanoyl-ACP (n-C10:0ACP) + H+ + Malonyl-[acyl-carrier protein] => 3-Oxododecanoyl-[acyl-carrier protein] + acyl carrier protein + CO2  (cytosol)
   Genes: SPAR80_RS05330 and SPAR80_RS05305

6. 3-oxoacyl-[acyl-carrier-protein] reductase (n-C12:0), EC 1.1.1.100
   3-Oxododecanoyl-[acyl-carrier protein] + H+ + NADPH <=> (R)-3-Hydroxydodecanoyl-[acyl-carrier protein] + NADP+  (cytosol)
   Genes: SPAR80_RS05325

7. 12-methyl-tridecanoyl-ACPmalonyl-[acyl-carrier-protein] C-acyltransferase (decarboxylating), EC 2.3.1.41
   12-methyl-tridecanoyl-ACP + H+ + Malonyl-[acyl-carrier protein] => 14-methyl-3-oxo-pentadecanoyl-ACP + acyl carrier protein + CO2  (cytosol)
   Genes: SPAR80_RS05330 and SPAR80_RS05305

8. 14-methyl-3-oxo-pentadecanoyl-ACPNADP+ oxidoreductase, EC 1.1.1.100
   14-methyl-3-oxo-pentadecanoyl-ACP + H+ + NADPH <=> 14-methyl-3-hydroxy-pentadecanoyl-ACP + NADP+  (cytosol)
   Genes: SPAR80_RS05325

9. 3-oxoacyl-[acyl-carrier-protein] synthase (n-C14:0), EC 2.3.1.41
   Dodecanoyl-ACP (n-C12:0ACP) + H+ + Malonyl-[acyl-carrier protein] => 3-Oxotetradecanoyl-[acyl-carrier protein] + acyl carrier protein + CO2  (cytosol)
   Genes: SPAR80_RS05305 and SPAR80_RS05330

10. 3-oxoacyl-[acyl-carrier-protein] reductase (n-C14:0), EC 1.1.1.100
   3-Oxotetradecanoyl-[acyl-carrier protein] + H+ + NADPH <=> (R)-3-Hydroxytetradecanoyl-[acyl-carrier protein] + NADP+  (cytosol)
   Genes: SPAR80_RS05325

11. 3-oxoacyl-[acyl-carrier-protein] synthase (n-C16:0), EC 2.3.1.41
   H+ + Malonyl-[acyl-carrier protein] + Myristoyl-ACP (n-C14:0ACP) => 3-Oxohexadecanoyl-[acyl-carrier protein] + acyl carrier protein + CO2  (cytosol)
   Genes: SPAR80_RS05305 and SPAR80_RS05330

12. 3-oxoacyl-[acyl-carrier-protein] reductase (n-C16:0), EC 1.1.1.100
   3-Oxohexadecanoyl-[acyl-carrier protein] + H+ + NADPH <=> R-3-hydroxypalmitoyl-[acyl-carrier protein] + NADP+  (cytosol)
   Genes: SPAR80_RS05325

13. 3-oxoacyl-[acyl-carrier-protein] synthase (n-C18:0), EC 2.3.1.41
   H+ + Malonyl-[acyl-carrier protein] + Palmitoyl-ACP (n-C16:0ACP) => 3-Oxooctadecanoyl-[acyl-carrier protein] + acyl carrier protein + CO2  (cytosol)
   Genes: SPAR80_RS05330 and SPAR80_RS05305

14. 3-oxoacyl-[acyl-carrier-protein] reductase (n-C18:0), EC 1.1.1.100
   3-Oxooctadecanoyl-[acyl-carrier protein] + H+ + NADPH <=> (R)-3-Hydroxyoctadecanoyl-[acyl-carrier protein] + NADP+  (cytosol)
   Genes: SPAR80_RS05325

15. 2-methylpropionyl-ACPmalonyl-[acyl-carrier-protein] C-acyltransferase (decarboxylating), EC 2.3.1.41
   2-methylpropionyl-ACP,isobutyryl-ACP + H+ + Malonyl-[acyl-carrier protein] => 4-methyl-3-oxo-pentanoyl-ACP + acyl carrier protein + CO2  (cytosol)
   Genes: SPAR80_RS05330 and SPAR80_RS05305

16. 4-methyl-3-oxo-pentanoyl-ACPNADP+ oxidoreductase, EC 1.1.1.100
   4-methyl-3-oxo-pentanoyl-ACP + H+ + NADPH <=> 4-methyl-3-hydroxy-pentanoyl-ACP + NADP+  (cytosol)
   Genes: SPAR80_RS05325

17. 3-methylbutanoyl-ACPmalonyl-[acyl-carrier-protein] C-acyltransferase (decarboxylating), EC 2.3.1.41
   3-methylbutanoyl-ACP,isovaleryl-ACP + H+ + Malonyl-[acyl-carrier protein] => 5-methyl-3-oxo-hexanoyl-ACP + acyl carrier protein + CO2  (cytosol)
   Genes: SPAR80_RS05330 and SPAR80_RS05305

18. 5-methyl-3-oxo-hexanoyl-ACPNADP+ oxidoreductase, EC 1.1.1.100
   5-methyl-3-oxo-hexanoyl-ACP + H+ + NADPH <=> 5-methyl-3-hydroxy-hexanoyl-ACP + NADP+  (cytosol)
   Genes: SPAR80_RS05325

19. 5-methyl-3-hydroxy-hexanoyl-ACP hydro-lyase, EC 4.2.1.59
   5-methyl-3-hydroxy-hexanoyl-ACP => 5-methyl-trans-hex-2-enoyl-ACP + H2O  (cytosol)

20. 5mthex2eACP[c][e]:nad[c]P+ oxidoreductase (A-specific), EC 1.3.1.10
   5-methyl-trans-hex-2-enoyl-ACP + H+ + NADPH => 5-methyl-hexanoyl-ACP + NADP+  (cytosol)

21. 5-methyl-hexanoyl-ACPmalonyl-[acyl-carrier-protein] C-acyltransferase (decarboxylating), EC 2.3.1.41
   5-methyl-hexanoyl-ACP + H+ + Malonyl-[acyl-carrier protein] => 7-methyl-3-oxo-octanoyl-ACP + acyl carrier protein + CO2  (cytosol)
   Genes: SPAR80_RS05330 and SPAR80_RS05305

22. 7-methyl-3-oxo-octanoyl-ACPNADP+ oxidoreductase, EC 1.1.1.100
   7-methyl-3-oxo-octanoyl-ACP + H+ + NADPH <=> 7-methyl-3-hydroxy-octanoyl-ACP + NADP+  (cytosol)
   Genes: SPAR80_RS05325

23. 7-methyl-3-hydroxy-octanoyl-ACP hydro-lyase, EC 4.2.1.59
   7-methyl-3-hydroxy-octanoyl-ACP => 7-methyl-trans-oct-2-enoyl-ACP + H2O  (cytosol)

24. 7mtoct2eACP[c][e]:nad[c]P+ oxidoreductase (A-specific), EC 1.3.1.10
   7-methyl-trans-oct-2-enoyl-ACP + H+ + NADPH => 7-methyl-octanoyl-ACP + NADP+  (cytosol)

25. 7-methyl-octanoyl-ACPmalonyl-[acyl-carrier-protein] C-acyltransferase (decarboxylating), EC 2.3.1.41
   7-methyl-octanoyl-ACP + H+ + Malonyl-[acyl-carrier protein] => 9-methyl-3-oxo-decanoyl-ACP + acyl carrier protein + CO2  (cytosol)
   Genes: SPAR80_RS05305 and SPAR80_RS05330

26. 9-methyl-3-oxo-decanoyl-ACPNADP+ oxidoreductase, EC 1.1.1.100
   9-methyl-3-oxo-decanoyl-ACP + H+ + NADPH <=> 9-methyl-3-hydroxy-decanoyl-ACP + NADP+  (cytosol)
   Genes: SPAR80_RS05325

27. 9-methyl-3-hydroxy-decanoyl-ACP hydro-lyase, EC 4.2.1.59
   9-methyl-3-hydroxy-decanoyl-ACP => 9-methyl-trans-dec-2-enoyl-ACP + H2O  (cytosol)

28. 9-methyl-trans-dec-2-enoyl-ACPNAD+ oxidoreductase (A-specific), EC 1.3.1.9
   9-methyl-trans-dec-2-enoyl-ACP + H+ + NADH => 9-methyl-decanoyl-ACP + NAD+  (cytosol)

29. 9-methyl-decanoyl-ACPmalonyl-[acyl-carrier-protein] C-acyltransferase (decarboxylating), EC 2.3.1.41
   9-methyl-decanoyl-ACP + H+ + Malonyl-[acyl-carrier protein] => 11-methyl-3-oxo-dodecanoyl-ACP + acyl carrier protein + CO2  (cytosol)
   Genes: SPAR80_RS05330 and SPAR80_RS05305

30. 11-methyl-3-oxo-dodecanoyl-ACPNADP+ oxidoreductase, EC 1.1.1.100
   11-methyl-3-oxo-dodecanoyl-ACP + H+ + NADPH <=> 11-methyl-3-hydroxy-dodecanoyl-ACP + NADP+  (cytosol)
   Genes: SPAR80_RS05325

31. 11-methyl-3-hydroxy-dodecanoyl-ACP hydro-lyase, EC 4.2.1.59
   11-methyl-3-hydroxy-dodecanoyl-ACP => 11-methyl-trans-dodec-2-enoyl-ACP + H2O  (cytosol)

32. 11-methyl-trans-dodec-2-enoyl-ACPNAD+ oxidoreductase (A-specific), EC 1.3.1.9
   11-methyl-trans-dodec-2-enoyl-ACP + H+ + NADH => 11-methyl-dodecanoyl-ACP + NAD+  (cytosol)

33. 11-methyl-dodecanoyl-ACPmalonyl-[acyl-carrier-protein] C-acyltransferase (decarboxylating), EC 2.3.1.41
   11-methyl-dodecanoyl-ACP + H+ + Malonyl-[acyl-carrier protein] => 13-methyl-3-oxo-tetra-decanoyl-ACP + acyl carrier protein + CO2  (cytosol)
   Genes: SPAR80_RS05305 and SPAR80_RS05330

34. 13-methyl-3-oxo-tetra-decanoyl-ACPNADP+ oxidoreductase, EC 1.1.1.100
   13-methyl-3-oxo-tetra-decanoyl-ACP + H+ + NADPH <=> 13-methyl-3-hydroxy-tetra-decanoyl-ACP + NADP+  (cytosol)
   Genes: SPAR80_RS05325

35. 13-methyl-3-hydroxy-tetra-decanoyl-ACP hydro-lyase, EC 4.2.1.59
   13-methyl-3-hydroxy-tetra-decanoyl-ACP => 13-methyl-trans-tetra-dec-2-enoyl-ACP + H2O  (cytosol)

36. 13-methyl-trans-tetra-dec-2-enoyl-ACPNAD+ oxidoreductase (A-specific), EC 1.3.1.9
   13-methyl-trans-tetra-dec-2-enoyl-ACP + H+ + NADH => 13-methyl-tetra-decanoyl-ACP + NAD+  (cytosol)

37. 13-methyl-tetra-decanoyl-ACPmalonyl-[acyl-carrier-protein] C-acyltransferase (decarboxylating), EC 2.3.1.41
   13-methyl-tetra-decanoyl-ACP + H+ + Malonyl-[acyl-carrier protein] => 15-methyl-3-oxo-hexa-decanoyl-ACP + acyl carrier protein + CO2  (cytosol)
   Genes: SPAR80_RS05305 and SPAR80_RS05330

38. 15-methyl-3-oxo-hexa-decanoyl-ACPNADP+ oxidoreductase, EC 1.1.1.100
   15-methyl-3-oxo-hexa-decanoyl-ACP + H+ + NADPH <=> 15-methyl-3-hydroxy-hexa-decanoyl-ACP + NADP+  (cytosol)
   Genes: SPAR80_RS05325

39. 15-methyl-3-hydroxy-hexa-decanoyl-ACP hydro-lyase, EC 4.2.1.59
   15-methyl-3-hydroxy-hexa-decanoyl-ACP => 15-methyl-trans-hexa-dec-2-enoyl-ACP + H2O  (cytosol)

40. 15mtpalm2eACP[c][e]:nad[c]P+ oxidoreductase (A-specific), EC 1.3.1.10
   15-methyl-trans-hexa-dec-2-enoyl-ACP + H+ + NADPH => 15-methyl-hexa-decanoyl-ACP + NADP+  (cytosol)

41. 4-methyl-3-oxo-hexanoyl-ACPmalonyl-[acyl-carrier-protein] C-acyltransferase (decarboxylating), EC 2.3.1.41
   2-methylbutanoyl-ACP,2-methylbutyryl-ACP + H+ + Malonyl-[acyl-carrier protein] => 4-methyl-3-oxo-hexanoyl-ACP + acyl carrier protein + CO2  (cytosol)
   Genes: SPAR80_RS05305 and SPAR80_RS05330

42. 4-methyl-3-oxo-hexanoyl-ACPNADP+ oxidoreductase, EC 1.1.1.100
   4-methyl-3-oxo-hexanoyl-ACP + H+ + NADPH <=> 4-methyl-3-hydroxy-hexanoyl-ACP + NADP+  (cytosol)
   Genes: SPAR80_RS05325

43. 4-methyl-3-hydroxy-hexanoyl-ACP hydro-lyase, EC 4.2.1.59
   4-methyl-3-hydroxy-hexanoyl-ACP => 4-methyl-trans-hex-2-enoyl-ACP + H2O  (cytosol)

44. 4mthex2eACP[c][e]:nad[c]P+ oxidoreductase (A-specific), EC 1.3.1.10
   4-methyl-trans-hex-2-enoyl-ACP + H+ + NADPH => 4-methyl-hexanoyl-ACP + NADP+  (cytosol)

45. 4-methyl-hexanoyl-ACPmalonyl-[acyl-carrier-protein] C-acyltransferase (decarboxylating), EC 2.3.1.41
   4-methyl-hexanoyl-ACP + H+ + Malonyl-[acyl-carrier protein] => 6-methyl-3-oxo-octanoyl-ACP + acyl carrier protein + CO2  (cytosol)
   Genes: SPAR80_RS05330 and SPAR80_RS05305

46. 6-methyl-3-oxo-octanoyl-ACPNADP+ oxidoreductase, EC 1.1.1.100
   6-methyl-3-oxo-octanoyl-ACP + H+ + NADPH <=> 6-methyl-3-hydroxy-octanoyl-ACP + NADP+  (cytosol)
   Genes: SPAR80_RS05325

47. 6-methyl-3-hydroxy-octanoyl-ACP hydro-lyase, EC 4.2.1.59
   6-methyl-3-hydroxy-octanoyl-ACP => 6-methyl-trans-oct-2-enoyl-ACP + H2O  (cytosol)

48. 6-methyl-trans-oct-2-enoyl-ACPNAD+ oxidoreductase (A-specific), EC 1.3.1.9
   6-methyl-trans-oct-2-enoyl-ACP + H+ + NADH => 6-methyl-octanoyl-ACP + NAD+  (cytosol)

49. 6-methyl-octanoyl-ACPmalonyl-[acyl-carrier-protein] C-acyltransferase (decarboxylating), EC 2.3.1.41
   6-methyl-octanoyl-ACP + H+ + Malonyl-[acyl-carrier protein] => 8-methyl-3-oxo-decanoyl-ACP + acyl carrier protein + CO2  (cytosol)
   Genes: SPAR80_RS05330 and SPAR80_RS05305

50. 8-methyl-3-oxo-decanoyl-ACPNADP+ oxidoreductase, EC 1.1.1.100
   8-methyl-3-oxo-decanoyl-ACP + H+ + NADPH <=> 8-methyl-3-hydroxy-decanoyl-ACP + NADP+  (cytosol)
   Genes: SPAR80_RS05325

51. 8-methyl-3-hydroxy-decanoyl-ACP hydro-lyase, EC 4.2.1.59
   8-methyl-3-hydroxy-decanoyl-ACP => 8-methyl-trans-dec-2-enoyl-ACP + H2O  (cytosol)

52. 8-methyl-trans-dec-2-enoyl-ACPNAD+ oxidoreductase (A-specific), EC 1.3.1.9
   8-methyl-trans-dec-2-enoyl-ACP + H+ + NADH => 8-methyl-decanoyl-ACP + NAD+  (cytosol)

53. 8-methyl-decanoyl-ACPmalonyl-[acyl-carrier-protein] C-acyltransferase (decarboxylating), EC 2.3.1.41
   8-methyl-decanoyl-ACP + H+ + Malonyl-[acyl-carrier protein] => 10-methyl-3-oxo-dodecanoyl-ACP + acyl carrier protein + CO2  (cytosol)
   Genes: SPAR80_RS05305 and SPAR80_RS05330

54. 10-methyl-3-oxo-dodecanoyl-ACPNADP+ oxidoreductase, EC 1.1.1.100
   10-methyl-3-oxo-dodecanoyl-ACP + H+ + NADPH <=> 10-methyl-3-hydroxy-dodecanoyl-ACP + NADP+  (cytosol)
   Genes: SPAR80_RS05325

55. 10-methyl-3-hydroxy-dodecanoyl-ACP hydro-lyase, EC 4.2.1.59
   10-methyl-3-hydroxy-dodecanoyl-ACP => 10-methyl-trans-dodec-2-enoyl-ACP + H2O  (cytosol)

56. 10mtddec2eACP[c][e]:nad[c]P+ oxidoreductase (A-specific), EC 1.3.1.10
   10-methyl-trans-dodec-2-enoyl-ACP + H+ + NADPH => 10-methyl-dodecanoyl-ACP + NADP+  (cytosol)

57. 10-methyl-dodecanoyl-ACPmalonyl-[acyl-carrier-protein] C-acyltransferase (decarboxylating), EC 2.3.1.41
   10-methyl-dodecanoyl-ACP + H+ + Malonyl-[acyl-carrier protein] => 12-methyl-3-oxo-tetra-decanoyl-ACP + acyl carrier protein + CO2  (cytosol)
   Genes: SPAR80_RS05305 and SPAR80_RS05330

58. 12-methyl-3-oxo-tetra-decanoyl-ACPNADP+ oxidoreductase, EC 1.1.1.100
   12-methyl-3-oxo-tetra-decanoyl-ACP + H+ + NADPH <=> 12-methyl-3-hydroxy-tetra-decanoyl-ACP + NADP+  (cytosol)
   Genes: SPAR80_RS05325

59. 12-methyl-3-hydroxy-tetra-decanoyl-ACP hydro-lyase, EC 4.2.1.59
   12-methyl-3-hydroxy-tetra-decanoyl-ACP => 12-methyl-trans-tetra-dec-2-enoyl-ACP + H2O  (cytosol)

60. 12-methyl-trans-tetra-dec-2-enoyl-ACPNAD+ oxidoreductase (A-specific), EC 1.3.1.9
   12-methyl-trans-tetra-dec-2-enoyl-ACP + H+ + NADH => 12-methyl-tetra-decanoyl-ACP + NAD+  (cytosol)

61. 12-methyl-tetra-decanoyl-ACPmalonyl-[acyl-carrier-protein] C-acyltransferase (decarboxylating), EC 2.3.1.41
   12-methyl-tetra-decanoyl-ACP + H+ + Malonyl-[acyl-carrier protein] => 14-methyl-3-oxo-hexa-decanoyl-ACP + acyl carrier protein + CO2  (cytosol)
   Genes: SPAR80_RS05330 and SPAR80_RS05305

62. 14-methyl-3-oxo-hexa-decanoyl-ACPNADP+ oxidoreductase, EC 1.1.1.100
   14-methyl-3-oxo-hexa-decanoyl-ACP + H+ + NADPH <=> 14-methyl-3-hydroxy-hexa-decanoyl-ACP + NADP+  (cytosol)
   Genes: SPAR80_RS05325

63. 14-methyl-3-hydroxy-hexa-decanoyl-ACP hydro-lyase, EC 4.2.1.59
   14-methyl-3-hydroxy-hexa-decanoyl-ACP => 14-methyl-trans-hexa-dec-2-enoyl-ACP + H2O  (cytosol)

64. 14mtpalm2eACP[c][e]:nad[c]P+ oxidoreductase (A-specific), EC 1.3.1.10
   14-methyl-trans-hexa-dec-2-enoyl-ACP + H+ + NADPH => 14-methyl-hexa-decanoyl-ACP + NADP+  (cytosol)

65. 4-methyl-pentanoyl-ACPmalonyl-[acyl-carrier-protein] C-acyltransferase (decarboxylating), EC 2.3.1.41
   4-methyl-pentanoyl-ACP + H+ + Malonyl-[acyl-carrier protein] => 6-methyl-3-oxo-heptanoyl-ACP + acyl carrier protein + CO2  (cytosol)
   Genes: SPAR80_RS05305 and SPAR80_RS05330

66. 6-methyl-3-oxo-heptanoyl-ACPNADP+ oxidoreductase, EC 1.1.1.100
   6-methyl-3-oxo-heptanoyl-ACP + H+ + NADPH <=> 6-methyl-3-hydroxy-heptanoyl-ACP + NADP+  (cytosol)
   Genes: SPAR80_RS05325

67. 3-oxoacyl-[acyl-carrier-protein] synthase (n-C6:0), EC 2.3.1.41
   Butyryl-ACP (n-C4:0ACP) + H+ + Malonyl-[acyl-carrier protein] => 3-Oxohexanoyl-[acyl-carrier protein] + acyl carrier protein + CO2  (cytosol)
   Genes: SPAR80_RS05330 and SPAR80_RS05305

68. 3-oxoacyl-[acyl-carrier-protein] reductase (n-C6:0), EC 1.1.1.100
   3-Oxohexanoyl-[acyl-carrier protein] + H+ + NADPH <=> (R)-3-Hydroxyhexanoyl-[acyl-carrier protein] + NADP+  (cytosol)
   Genes: SPAR80_RS05325

69. 6-methyl-heptanoyl-ACPmalonyl-[acyl-carrier-protein] C-acyltransferase (decarboxylating), EC 2.3.1.41
   6-methyl-heptanoyl-ACP + H+ + Malonyl-[acyl-carrier protein] => 8-methyl-3-oxo-nonanoyl-ACP + acyl carrier protein + CO2  (cytosol)
   Genes: SPAR80_RS05330 and SPAR80_RS05305

70. 8-methyl-3-oxo-nonanoyl-ACPNADP+ oxidoreductase, EC 1.1.1.100
   8-methyl-3-oxo-nonanoyl-ACP + H+ + NADPH <=> 8-methyl-3-hydroxy-nonanoyl-ACP + NADP+  (cytosol)
   Genes: SPAR80_RS05325

71. 3-oxoacyl-[acyl-carrier-protein] synthase (n-C8:0), EC 2.3.1.41
   H+ + Hexanoyl-ACP (n-C6:0ACP) + Malonyl-[acyl-carrier protein] => 3-Oxooctanoyl-[acyl-carrier protein] + acyl carrier protein + CO2  (cytosol)
   Genes: SPAR80_RS05305 and SPAR80_RS05330

72. 3-oxoacyl-[acyl-carrier-protein] reductase (n-C8:0), EC 1.1.1.100
   3-Oxooctanoyl-[acyl-carrier protein] + H+ + NADPH <=> (R)-3-Hydroxyoctanoyl-[acyl-carrier protein] + NADP+  (cytosol)
   Genes: SPAR80_RS05325

73. 8-methyl-nonanoyl-ACPmalonyl-[acyl-carrier-protein] C-acyltransferase (decarboxylating), EC 2.3.1.41
   8-methyl-nonanoyl-ACP + H+ + Malonyl-[acyl-carrier protein] => 10-methyl-3-oxo-undecanoyl-ACP + acyl carrier protein + CO2  (cytosol)
   Genes: SPAR80_RS05330 and SPAR80_RS05305

74. 10-methyl-3-oxo-undecanoyl-ACPNADP+ oxidoreductase, EC 1.1.1.100
   10-methyl-3-oxo-undecanoyl-ACP + H+ + NADPH <=> 10-methyl-3-hydroxy-undecanoyl-ACP + NADP+  (cytosol)
   Genes: SPAR80_RS05325

75. beta-ketoacyl-ACP synthase, EC 2.3.1.41
   Acetyl-ACP + H+ + Malonyl-[acyl-carrier protein] => acyl carrier protein + Acetoacetyl-ACP + CO2  (cytosol)
   Genes: SPAR80_RS05330 and SPAR80_RS05305

76. 3-oxoacyl-[acyl-carrier-protein] reductase (n-C4:0), EC 1.1.1.100
   Acetoacetyl-ACP + H+ + NADPH <=> (3R)-3-Hydroxyacyl-[acyl-carrier protein] + NADP+  (cytosol)
   Genes: SPAR80_RS05325

77. Fatty acid biosynthesis (n-C18:0)
   Acetoacetyl-ACP + 23 H+ + 7 Malonyl-[acyl-carrier protein] + 16 NADPH => 7 acyl carrier protein + 7 CO2 + 8 H2O + 16 NADP+ + Octadecanoyl-ACP (n-C18:0ACP)  (cytosol)

Subsystem: Fatty acid synthesis